One subsystem of C_beijerinckii_13821 (DriesClose/Validation-PaRMMoSaHN), a genome-scale metabolic model of an organism or community that the file does not name: 19 reactions and 5 genes.

- ATP + NAD => H+ + ADP + NADP in the cytosol. ATP:NAD+ 2'-phosphotransferase (EC 2.7.1.23), encoded by EGBHEG_22080.
- ATP + NADH => H+ + ADP + NADPH in the cytosol. ATP:NADH 2'-phosphotransferase (EC 2.7.1.86, 2.7.1.96), encoded by EGBHEG_22080.
- NADP + Isocitrate => CO2 + 2-Oxoglutarate + NADPH in the cytosol. Isocitrate:NADP+ oxidoreductase (decarboxylating) (EC 1.1.1.42), encoded by EGBHEG_10395.
- H2O + NADP + Acetaldehyde => 2 H+ + NADPH + Acetate in the cytosol. Acetaldehyde:NADP+ oxidoreductase (EC 1.2.1.4), encoded by EGBHEG_04120 or EGBHEG_26430 or EGBHEG_26450.
- NADP + D-glucose-6-phosphate <=> H+ + NADPH + 6-phospho-D-glucono-1-5-lactone in the cytosol. D-glucose-6-phosphate:NADP+ 1-oxidoreductase (EC 1.1.1.49), no gene assigned.
- NADP + beta-D-Glucose 6-phosphate <=> H+ + NADPH + 6-phospho-D-glucono-1-5-lactone in the cytosol. beta-D-Glucose-6-phosphate:NADP+ 1-oxoreductase (EC 1.1.1.49), no gene assigned.
- NADP + 6-O-phosphonato-alpha-D-glucopyranose <=> H+ + NADPH + 6-phospho-D-glucono-1-5-lactone in the cytosol. D-glucose-6-phosphate:NADP+ 1-oxidoreductase (EC 1.1.1.49), no gene assigned.
- NADP + Isocitrate <=> H+ + NADPH + Oxalosuccinate in the cytosol. Isocitrate:NADP+ oxidoreductase (decarboxylating) (EC 1.1.1.42), encoded by EGBHEG_10395.
- H+ + Oxalosuccinate => CO2 + 2-Oxoglutarate in the cytosol. oxalosuccinate carboxy-lyase (2-oxoglutarate-forming) (EC 1.1.1.42), encoded by EGBHEG_10395.
- NADP + D-threo-Isocitric acid <=> H+ + NADPH + Oxalosuccinate in the cytosol. Isocitrate:NADP+ oxidoreductase (EC 1.1.1.42), encoded by EGBHEG_10395.
- NADP + D-erythro-Isocitric acid <=> H+ + NADPH + Oxalosuccinate in the cytosol. Isocitrate:NADP+ oxidoreductase (EC 1.1.1.42), encoded by EGBHEG_10395.
- H2O + NADP + 6-Oxohexanoate <=> 2 H+ + NADPH + Adipate in the cytosol. 6-Oxohexanoate:NADP oxidoreductase (EC 1.2.1.4), encoded by EGBHEG_04120 or EGBHEG_26430 or EGBHEG_26450.
- NAD + GTP => H+ + NADP + GDP in the cytosol. NAD kinase (GTP) (EC 2.7.1.23), encoded by EGBHEG_22080.
- NAD + dATP => H+ + NADP + dADP in the cytosol. NAD kinase (dATP) (EC 2.7.1.23), encoded by EGBHEG_22080.
- NAD + dGTP => H+ + NADP + dGDP in the cytosol. NAD kinase (dGTP) (EC 2.7.1.23), encoded by EGBHEG_22080.
- NAD + dCTP => H+ + NADP + dCDP in the cytosol. NAD kinase (dCTP) (EC 2.7.1.23), encoded by EGBHEG_22080.
- NAD + TTP => H+ + NADP + dTDP in the cytosol. NAD kinase (dTTP) (EC 2.7.1.23), encoded by EGBHEG_22080.
- NADP + D-threo-Isocitric acid => CO2 + 2-Oxoglutarate + NADPH in the cytosol. Isocitrate:NADP+ oxidoreductase (decarboxylating) (EC 1.1.1.42), encoded by EGBHEG_10395.
- NADP + D-erythro-Isocitric acid => CO2 + 2-Oxoglutarate + NADPH in the cytosol. Isocitrate:NADP+ oxidoreductase (decarboxylating) (EC 1.1.1.42), encoded by EGBHEG_10395.

Genes: EGBHEG_22080, EGBHEG_10395, EGBHEG_04120, EGBHEG_26430, EGBHEG_26450

Subsystem: NAD/NADP-NADH/NADPH cytosolic interconversion (yeast)